N-glycan metabolism in Homo sapiens
Subsystem of Generic genome-scale metabolic model of Homo sapiens (WalhoutLab/eFPA), a genome-scale metabolic model of Homo sapiens. It holds 95 reactions and 69 genes.

1. Dolichyl-Diphosphate Phosphohydrolase, EC 3.6.1.43
   dolichyl-diphosphate + H2O -> dolichyl-phosphate + H+ + Pi  (cytosol)
   Genes: DOLPP1

2. HMR_7264, EC 2.7.8.15
   dolichyl-phosphate + UDP-N-acetylglucosamine -> N-acetyl-D-glucosaminyldiphosphodolichol + UMP  (cytosol)
   Genes: DPAGT1

3. HMR_7265, EC 2.4.1.141
   N-acetyl-D-glucosaminyldiphosphodolichol + UDP-N-acetylglucosamine -> H+ + N,N-chitobiosyldiphosphodolichol + UDP  (cytosol)
   Genes: ALG13 or ALG14

4. HMR_7266, EC 2.4.1.142
   GDP-mannose + N,N-chitobiosyldiphosphodolichol -> beta-D-mannosyldiacetylchitobiosyldiphosphodolichol + GDP + H+  (cytosol)
   Genes: ALG1

5. HMR_7267, EC 2.4.1.132
   beta-D-mannosyldiacetylchitobiosyldiphosphodolichol + GDP-mannose -> alpha-D-mannosyl-beta-D-mannosyl-diacetylchitobiosyldiphosphodolichol + GDP + H+  (cytosol)
   Genes: ALG2

6. HMR_7268, EC 2.4.1.257
   alpha-D-mannosyl-beta-D-mannosyl-diacetylchitobiosyldiphosphodolichol + GDP-mannose -> G00005 + GDP + H+  (cytosol)
   Genes: ALG2

7. HMR_7269, EC 2.4.1.131
   G00005 + GDP-mannose -> G10526 + GDP + H+  (cytosol)
   Genes: ALG11

8. HMR_7270, EC 2.4.1.131
   G10526 + GDP-mannose -> G00006 + GDP + H+  (cytosol)
   Genes: ALG11

9. HMR_7271, EC 2.4.1.83
   dolichyl-phosphate + GDP-mannose -> dolichyl-phosphate-D-mannose + GDP  (cytosol)
   Genes: (DPM1 and DPM2 and DPM3) or ALG12

10. UDPglucose:Dolichyl-Phosphate Beta-D-Glucosyltransferase (Liver), EC 2.4.1.117
   dolichyl-phosphate + UDP-glucose -> UDP + dolichyl-D-glucosyl-phosphate  (cytosol)
   Genes: ALG5
   Evidence: PMID 8280060

11. Dolichyl Beta-D-Glucosyl Phosphate Flippase (Liver)
   dolichyl-D-glucosyl-phosphate [cytosol] -> dolichyl-D-glucosyl-phosphate [endoplasmic reticulum]
   Evidence: PMID 12137737

12. HMR_7279, EC 2.4.1.267
   dolichyl-D-glucosyl-phosphate + G00007 -> dolichyl-phosphate + G10598 + H+  (endoplasmic reticulum)
   Genes: ALG6

13. HMR_7261, EC 2.4.1.256
   dolichyl-phosphate + H2O -> dolichol + Pi  (endoplasmic reticulum)
   Genes: ALG10

14. Dolichol Diffusion, Human (Uterus), EC 3.6.1.43
   dolichol [endoplasmic reticulum] <-> dolichol [cytosol]

15. HMR_7263, EC 2.7.1.108
   CTP + dolichol -> CDP + dolichyl-phosphate + H+  (cytosol)
   Genes: DOLK

16. UDPglucose:Dolichyl-Phosphate Beta-D-Glucosyltransferase, EC 2.4.1.117
   dolichyl-phosphate + UDP-glucose -> dolichyl-D-glucosyl-phosphate + UDP  (endoplasmic reticulum)
   Genes: ALG5

17. HMR_7280, EC 2.4.1.265
   dolichyl-D-glucosyl-phosphate + G10598 -> dolichyl-phosphate + G10599 + H+  (endoplasmic reticulum)
   Genes: ALG8

18. HMR_7281, EC 2.4.1.256
   dolichyl-D-glucosyl-phosphate + G10599 -> (Glc)3 (GlcNAc)2 (Man)9 (PP-Dol)1 + dolichyl-phosphate + H+  (endoplasmic reticulum)
   Genes: ALG10 or ALG10B or ALG8

19. HMR_7285, EC 2.4.99.18
   (Glc)3 (GlcNAc)2 (Man)9 (PP-Dol)1 + [protein]-L-asparagine -> (alpha-D-Glucosyl)3-(alpha-D-mannosyl)8-beta-D-mannosyl-diacetylchitobiosyl-L-asparagine (protein) + dolichyl-diphosphate + H+  (endoplasmic reticulum)
   Genes: (RPN2 and DAD1 and STT3A and RPN1 and DDOST) or (TUSC3 and RPN2 and DAD1 and STT3B and RPN1 and DDOST)

20. HMR_7286, EC 3.2.1.106
   (alpha-D-Glucosyl)3-(alpha-D-mannosyl)8-beta-D-mannosyl-diacetylchitobiosyl-L-asparagine (protein) + H2O -> (alpha-D-Glucosyl)2-(alpha-D-mannosyl)8-beta-D-mannosyl-diacetylchitobiosyl-L-asparagine (protein) + glucose  (endoplasmic reticulum)
   Genes: MOGS

21. HMR_7287, EC 3.2.1.84
   (alpha-D-Glucosyl)2-(alpha-D-mannosyl)8-beta-D-mannosyl-diacetylchitobiosyl-L-asparagine (protein) + H2O -> (alpha-D-Glucosyl)-(alpha-D-mannosyl)8-beta-D-mannosyl-diacetylchitobiosyl-L-asparagine (protein) + glucose  (endoplasmic reticulum)
   Genes: GANAB

22. HMR_7288
   (alpha-D-Glucosyl)-(alpha-D-mannosyl)8-beta-D-mannosyl-diacetylchitobiosyl-L-asparagine (protein) + H2O -> glucosyl-(alpha-D-mannosyl)7-beta-D-mannosyl-diacetylchitobiosyl-L-asparagine, isoform C (protein) + mannose  (endoplasmic reticulum)

23. HMR_7291, EC 3.2.1.113
   glucosyl-(alpha-D-mannosyl)7-beta-D-mannosyl-diacetylchitobiosyl-L-asparagine, isoform C (protein) + H2O -> glucosyl-(alpha-D-mannosyl)6-beta-D-mannosyl-diacetylchitobiosyl-L-asparagine (protein) + mannose  (endoplasmic reticulum)
   Genes: MAN1A1 or MAN1C1 or MAN1B1 or MAN1A2

24. HMR_7289, EC 3.2.1.113
   (alpha-D-Glucosyl)-(alpha-D-mannosyl)8-beta-D-mannosyl-diacetylchitobiosyl-L-asparagine (protein) + H2O -> glucosyl-(alpha-D-mannosyl)7-beta-D-mannosyl-diacetylchitobiosyl-L-asparagine, isoform B (protein) + mannose  (endoplasmic reticulum)
   Genes: MAN1A1 or MAN1C1 or MAN1B1 or MAN1A2

25. HMR_7292
   glucosyl-(alpha-D-mannosyl)7-beta-D-mannosyl-diacetylchitobiosyl-L-asparagine, isoform B (protein) + H2O -> glucosyl-(alpha-D-mannosyl)6-beta-D-mannosyl-diacetylchitobiosyl-L-asparagine (protein) + mannose  (endoplasmic reticulum)

26. HMR_7290
   (alpha-D-Glucosyl)-(alpha-D-mannosyl)8-beta-D-mannosyl-diacetylchitobiosyl-L-asparagine (protein) + H2O -> (alpha-D-mannosyl)8-beta-D-mannosyl-diacetylchitobiosyl-L-asparagine (protein) + glucose  (endoplasmic reticulum)

27. HMR_7293, EC 3.2.1.113
   (alpha-D-mannosyl)8-beta-D-mannosyl-diacetylchitobiosyl-L-asparagine (protein) + H2O -> (alpha-D-mannosyl)7-beta-D-mannosyl-diacetylchitobiosyl-L-asparagine, isoform B (protein) + mannose  (endoplasmic reticulum)
   Genes: MAN1A1 or MAN1C1 or MAN1B1 or MAN1A2

28. HMR_8691
   dolichyl-diphosphate + H2O -> dolichyl-phosphate + H+ + Pi  (endoplasmic reticulum)
   Genes: DOLPP1

29. HMR_8692
   dolichyl-D-glucosyl-phosphate + H2O -> dolichyl-phosphate + glucose + H+  (endoplasmic reticulum)

30. HMR_7274, EC 2.4.1.258
   dolichyl-phosphate-D-mannose + G00006 -> dolichyl-phosphate + G10595 + H+  (endoplasmic reticulum)
   Genes: ALG3

31. HMR_7275, EC 2.4.1.259
   dolichyl-phosphate-D-mannose + G10595 -> dolichyl-phosphate + G10596 + H+  (endoplasmic reticulum)
   Genes: (DPM1 and DPM2 and DPM3) or ALG9

32. HMR_7276, EC 2.4.1.260
   dolichyl-phosphate-D-mannose + G10596 -> dolichyl-phosphate + G10597 + H+  (endoplasmic reticulum)
   Genes: ALG12 or ALG3

33. HMR_7277, EC 2.4.1.261
   dolichyl-phosphate-D-mannose + G10597 -> dolichyl-phosphate + G00007 + H+  (endoplasmic reticulum)
   Genes: ALG9

34. HMR_7301
   (alpha-D-Glucosyl)3-(alpha-D-mannosyl)8-beta-D-mannosyl-diacetylchitobiosyl-L-asparagine (protein) + 4 H2O -> (alpha-D-mannosyl)7-beta-D-mannosyl-diacetylchitobiosyl-L-asparagine, isoform A (protein) + 3 glucose + mannose  (Golgi apparatus)

35. HMR_7310, EC 3.2.1.113
   (alpha-D-mannosyl)7-beta-D-mannosyl-diacetylchitobiosyl-L-asparagine, isoform A (protein) + H2O -> (alpha-D-mannosyl)6-beta-D-mannosyl-diacetylchitobiosyl-L-asparagine (protein) (A) + mannose  (Golgi apparatus)
   Genes: MAN1A1 or MAN1C1 or MAN1B1 or MAN1A2

36. HMR_7315, EC 3.2.1.113
   (alpha-D-mannosyl)6-beta-D-mannosyl-diacetylchitobiosyl-L-asparagine (protein) (A) + H2O -> (alpha-D-mannosyl)5-beta-D-mannosyl-diacetylchitobiosyl-L-asparagine (protein) (C) + mannose  (Golgi apparatus)
   Genes: MAN1A1 or MAN1C1 or MAN1B1 or MAN1A2

37. HMR_7320, EC 3.2.1.113
   (alpha-D-mannosyl)5-beta-D-mannosyl-diacetylchitobiosyl-L-asparagine (protein) (C) + H2O -> (alpha-D-mannosyl)4-beta-D-mannosyl-diacetylchitobiosyl-L-asparagine (protein) + mannose  (Golgi apparatus)
   Genes: MAN1A1 or MAN1C1 or MAN1B1 or MAN1A2

38. HMR_7323, EC 2.4.1.101
   (alpha-D-mannosyl)4-beta-D-mannosyl-diacetylchitobiosyl-L-asparagine (protein) + UDP-N-acetylglucosamine -> H+ + nm4masn + UDP  (Golgi apparatus)
   Genes: MGAT1

39. HMR_7324, EC 3.2.1.114
   2 H2O + nm4masn -> 2 mannose + nm2masn  (Golgi apparatus)
   Genes: MAN2A1 or MAN2A2

40. HMR_7325, EC 2.4.1.143
   nm2masn + UDP-N-acetylglucosamine -> H+ + n2m2masn + UDP  (Golgi apparatus)
   Genes: MGAT2

41. HMR_7326, EC 2.4.1.144
   n2m2masn + UDP-N-acetylglucosamine -> H+ + n2m2nmasn + UDP  (Golgi apparatus)
   Genes: MGAT3

42. HMR_7327, EC 2.4.1.145
   n2m2masn + UDP-N-acetylglucosamine -> G00020 + H+ + UDP  (Golgi apparatus)
   Genes: MGAT4A or MGAT4B or MGAT4C

43. HMR 7328, EC 2.4.1.155
   G00020 + UDP-N-acetylglucosamine -> G00021 + H+ + UDP  (Golgi apparatus)
   Genes: MGAT5

44. Alpha-1, 6-Mannosyl-Glycoprotein 4-Beta-N-Acetylglucosaminyltransferase, EC 2.4.1.201
   G00021 + UDP-N-acetylglucosamine -> G00022 + H+ + UDP  (Golgi apparatus)
   Genes: MGAT4C
   Evidence: PMID 10570912

45. HMR_7332, EC 2.4.1.68
   GDP-L-fucose + n2m2masn -> fn2m2masn + GDP + H+  (Golgi apparatus)
   Genes: FUT8

46. HMR_7333, EC 2.4.1.38
   fn2m2masn + 2 UDP-galactose -> 2 H+ + l2fn2m2masn + 2 UDP  (Golgi apparatus)
   Genes: B4GALT1 or B4GALT2 or B4GALT5 or B4GALT3

47. HMR_7334, EC 2.4.99.1
   2 CMP-N-acetylneuraminate + l2fn2m2masn -> 2 CMP + 2 H+ + PA6  (Golgi apparatus)
   Genes: ST6GAL1 or ST6GAL2

48. HMR_8693, EC 2.4.1.145
   n2m2masn + UDP-N-acetylglucosamine -> H+ + n3m2masn + UDP  (Golgi apparatus)
   Genes: MGAT4A or MGAT4B or MGAT4C

49. HMR_8694, EC 2.4.1.155
   n3m2masn + UDP-N-acetylglucosamine -> H+ + n4m2masn + UDP  (Golgi apparatus)
   Genes: MGAT5

50. HMR_8695
   n4m2masn + UDP-N-acetylglucosamine -> H+ + n5m2masn + UDP  (Golgi apparatus)

51. HMR_7313, EC 3.2.1.113
   (alpha-D-mannosyl)7-beta-D-mannosyl-diacetylchitobiosyl-L-asparagine, isoform A (protein) + H2O -> (alpha-D-mannosyl)6-beta-D-mannosyl-diacetylchitobiosyl-L-asparagine (protein) (C) + mannose  (Golgi apparatus)
   Genes: MAN1A1 or MAN1C1 or MAN1B1 or MAN1A2

52. HMR_7319, EC 3.2.1.113
   (alpha-D-mannosyl)6-beta-D-mannosyl-diacetylchitobiosyl-L-asparagine (protein) (C) + H2O -> (alpha-D-mannosyl)5-beta-D-mannosyl-diacetylchitobiosyl-L-asparagine (protein) (C) + mannose  (Golgi apparatus)
   Genes: MAN1A1 or MAN1C1 or MAN1B1 or MAN1A2

53. HMR_7302
   (alpha-D-Glucosyl)2-(alpha-D-mannosyl)8-beta-D-mannosyl-diacetylchitobiosyl-L-asparagine (protein) + 3 H2O -> (alpha-D-mannosyl)7-beta-D-mannosyl-diacetylchitobiosyl-L-asparagine, isoform A (protein) + 2 glucose + mannose  (Golgi apparatus)

54. HMR_7303
   (alpha-D-Glucosyl)-(alpha-D-mannosyl)8-beta-D-mannosyl-diacetylchitobiosyl-L-asparagine (protein) + 2 H2O -> (alpha-D-mannosyl)7-beta-D-mannosyl-diacetylchitobiosyl-L-asparagine, isoform A (protein) + glucose + mannose  (Golgi apparatus)

55. HMR_7304
   glucosyl-(alpha-D-mannosyl)7-beta-D-mannosyl-diacetylchitobiosyl-L-asparagine, isoform C (protein) + 2 H2O -> (alpha-D-mannosyl)6-beta-D-mannosyl-diacetylchitobiosyl-L-asparagine (protein) (C) + glucose + mannose  (Golgi apparatus)

56. HMR_7305
   glucosyl-(alpha-D-mannosyl)7-beta-D-mannosyl-diacetylchitobiosyl-L-asparagine, isoform B (protein) + 2 H2O -> (alpha-D-mannosyl)6-beta-D-mannosyl-diacetylchitobiosyl-L-asparagine (protein) (B2) + glucose + mannose  (Golgi apparatus)

57. HMR_7317, EC 3.2.1.113
   (alpha-D-mannosyl)6-beta-D-mannosyl-diacetylchitobiosyl-L-asparagine (protein) (B2) + H2O -> (alpha-D-mannosyl)5-beta-D-mannosyl-diacetylchitobiosyl-L-asparagine (protein) (B1) + mannose  (Golgi apparatus)
   Genes: MAN1A1 or MAN1C1 or MAN1B1 or MAN1A2

58. HMR_7321, EC 3.2.1.113
   (alpha-D-mannosyl)5-beta-D-mannosyl-diacetylchitobiosyl-L-asparagine (protein) (B1) + H2O -> (alpha-D-mannosyl)4-beta-D-mannosyl-diacetylchitobiosyl-L-asparagine (protein) + mannose  (Golgi apparatus)
   Genes: MAN1A1 or MAN1C1 or MAN1B1 or MAN1A2

59. HMR_7318, EC 3.2.1.113
   (alpha-D-mannosyl)6-beta-D-mannosyl-diacetylchitobiosyl-L-asparagine (protein) (B2) + H2O -> (alpha-D-mannosyl)5-beta-D-mannosyl-diacetylchitobiosyl-L-asparagine (protein) (B2) + mannose  (Golgi apparatus)
   Genes: MAN1A1 or MAN1C1 or MAN1B1 or MAN1A2

60. HMR_7322, EC 3.2.1.113
   (alpha-D-mannosyl)5-beta-D-mannosyl-diacetylchitobiosyl-L-asparagine (protein) (B2) + H2O -> (alpha-D-mannosyl)4-beta-D-mannosyl-diacetylchitobiosyl-L-asparagine (protein) + mannose  (Golgi apparatus)
   Genes: MAN1A1 or MAN1C1 or MAN1B1 or MAN1A2

61. HMR_7306
   glucosyl-(alpha-D-mannosyl)6-beta-D-mannosyl-diacetylchitobiosyl-L-asparagine (protein) + 2 H2O -> (alpha-D-mannosyl)5-beta-D-mannosyl-diacetylchitobiosyl-L-asparagine (protein) (B1) + glucose + mannose  (Golgi apparatus)

62. HMR_7308, EC 3.2.1.113
   (alpha-D-mannosyl)8-beta-D-mannosyl-diacetylchitobiosyl-L-asparagine (protein) + H2O -> (alpha-D-mannosyl)7-beta-D-mannosyl-diacetylchitobiosyl-L-asparagine, isoform A (protein) + mannose  (Golgi apparatus)
   Genes: MAN1A1 or MAN1C1 or MAN1B1 or MAN1A2

63. HMR_7309, EC 3.2.1.113
   (alpha-D-mannosyl)8-beta-D-mannosyl-diacetylchitobiosyl-L-asparagine (protein) + H2O -> (alpha-D-mannosyl)7-beta-D-mannosyl-diacetylchitobiosyl-L-asparagine, isoform C (protein) + mannose  (Golgi apparatus)
   Genes: MAN1A1 or MAN1C1 or MAN1B1 or MAN1A2

64. HMR_7314, EC 3.2.1.113
   (alpha-D-mannosyl)7-beta-D-mannosyl-diacetylchitobiosyl-L-asparagine, isoform C (protein) + H2O -> (alpha-D-mannosyl)6-beta-D-mannosyl-diacetylchitobiosyl-L-asparagine (protein) (C) + mannose  (Golgi apparatus)
   Genes: MAN1A1 or MAN1C1 or MAN1B1 or MAN1A2

65. HMR_7311, EC 3.2.1.113
   (alpha-D-mannosyl)7-beta-D-mannosyl-diacetylchitobiosyl-L-asparagine, isoform B (protein) + H2O -> (alpha-D-mannosyl)6-beta-D-mannosyl-diacetylchitobiosyl-L-asparagine (protein) (B1) + mannose  (Golgi apparatus)
   Genes: MAN1A1 or MAN1C1 or MAN1B1 or MAN1A2

66. HMR_7316, EC 3.2.1.113
   (alpha-D-mannosyl)6-beta-D-mannosyl-diacetylchitobiosyl-L-asparagine (protein) (B1) + H2O -> (alpha-D-mannosyl)5-beta-D-mannosyl-diacetylchitobiosyl-L-asparagine (protein) (B1) + mannose  (Golgi apparatus)
   Genes: MAN1A1 or MAN1C1 or MAN1B1 or MAN1A2

67. HMR_7312, EC 3.2.1.113
   (alpha-D-mannosyl)7-beta-D-mannosyl-diacetylchitobiosyl-L-asparagine, isoform B (protein) + H2O -> (alpha-D-mannosyl)6-beta-D-mannosyl-diacetylchitobiosyl-L-asparagine (protein) (B2) + mannose  (Golgi apparatus)
   Genes: MAN1A1 or MAN1C1 or MAN1B1 or MAN1A2

68. HMR_7580, EC 3.2.1.51
   H2O + PA6 -> 6-deoxy-L-galactose + de-Fuc form of PA6  (extracellular)
   Genes: FUCA2 or FUCA1

69. HMR_7582, EC 3.2.1.51
   H2O + PA6 -> 6-deoxy-L-galactose + de-Fuc form of PA6  (lysosome)
   Genes: FUCA2 or FUCA1

70. HMR_7574, EC 3.5.1.26
   de-Fuc form of PA6 + H2O -> [protein]-L-asparagine + de-Fuc form of PA6 (wo peptide linkage)  (lysosome)
   Genes: AGA

71. HMR_7575, EC 3.2.1.96
   de-Fuc form of PA6 (wo peptide linkage) + H2O -> de-Fuc, GlcNAc removed PA6 (wo peptide linkage) + N-acetylglucosamine  (lysosome)
   Genes: ENGASE

72. HMR_7576, EC 3.4.16.5, 3.2.1.18, 3.2.1.23
   de-Fuc, GlcNAc removed PA6 (wo peptide linkage) + 2 H2O -> l2n2m2mn + 2 N-acetylneuraminate  (lysosome)
   Genes: CTSA or NEU2 or NEU3 or GLB1 or NEU4 or NEU1

73. HMR_7577, EC 3.1.6.4, 3.2.1.18, 3.2.1.23, 3.4.16.5
   2 H2O + l2n2m2mn -> 2 galactose + n2m2mn  (lysosome)
   Genes: CTSA and GALNS and GLB1 and NEU1

74. HMR_7578, EC 3.2.1.52
   2 H2O + n2m2mn -> (alpha-D-mannosyl)2-beta-D-mannosyl-N-acetylglucosamine + 2 N-acetylglucosamine  (lysosome)
   Genes: HEXB or HEXD or HEXA

75. HMR_7428, EC 3.2.1.24
   (alpha-D-mannosyl)2-beta-D-mannosyl-N-acetylglucosamine + 2 H2O -> beta-1,4-mannose-N-acetylglucosamine + 2 mannose  (lysosome)
   Genes: MAN2B2 or MAN2B1 or MAN2C1

76. HMR_7429, EC 3.2.1.25
   beta-1,4-mannose-N-acetylglucosamine + H2O -> mannose + N-acetylglucosamine  (lysosome)
   Genes: MANBA

77. HMR_7585, EC 3.5.1.26
   H2O + n2m2nmasn -> [protein]-L-asparagine + n2m2nm  (lysosome)
   Genes: AGA

78. HMR_7586
   H2O + n2m2nm -> n2m2nmn + N-acetylglucosamine  (lysosome)
   Genes: ENGASE

79. HMR_7587, EC 3.2.1.52
   3 H2O + n2m2nmn -> (alpha-D-mannosyl)2-beta-D-mannosyl-N-acetylglucosamine + 3 N-acetylglucosamine  (lysosome)
   Genes: HEXB or HEXD or HEXA

80. Alpha-Mannosidase, EC 3.2.1.24
   2 H2O + (alpha-D-mannosyl)2-beta-D-mannosyl-N-acetylglucosamine -> 2 mannose + beta-1,4-mannose-N-acetylglucosamine  (cytosol)
   Genes: MAN2C1

81. Endo-Beta-N-Acetylglucosaminidase, EC 3.2.1.96
   H2O + de-Fuc form of PA6 (wo peptide linkage) -> N-acetylglucosamine + de-Fuc, GlcNAc removed PA6 (wo peptide linkage)  (cytosol)
   Genes: ENGASE
   Evidence: PMID 12114544

82. Sialidase, EC 3.2.1.18
   2 H2O + de-Fuc, GlcNAc removed PA6 (wo peptide linkage) -> 2 N-acetylneuraminate + l2n2m2mn  (cytosol)
   Genes: NEU2 or NEU4
   Evidence: PMID 10191093

83. Endo-Beta-N-Acetylglucosaminidase, EC 3.2.1.96
   H2O + n2m2nm -> N-acetylglucosamine + n2m2nmn  (cytosol)
   Genes: ENGASE
   Evidence: PMID 12114544

84. Endomannosidase (Glc1Man-Producing), Golgi Apparatus
   (alpha-D-Glucosyl)-(alpha-D-mannosyl)8-beta-D-mannosyl-diacetylchitobiosyl-L-asparagine (protein) + H2O -> (alpha-D-mannosyl)7-beta-D-mannosyl-diacetylchitobiosyl-L-asparagine, isoform A (protein) + Glucose-1,3-Mannose Oligosaccharide  (Golgi apparatus)
   Evidence: PMID 11007802, 12770767

85. Endomannosidase (Glc2Man-Producing), Golgi Apparatus, EC 3.2.1.96
   (alpha-D-Glucosyl)2-(alpha-D-mannosyl)8-beta-D-mannosyl-diacetylchitobiosyl-L-asparagine (protein) + H2O -> (alpha-D-mannosyl)7-beta-D-mannosyl-diacetylchitobiosyl-L-asparagine, isoform A (protein) + (2)[Glucose-1,3]-Mannose Oligosaccharide  (Golgi apparatus)
   Evidence: PMID 11007802, 12770767

86. Endomannosidase (Glc3Man-Producing), Golgi Apparatus, EC 3.2.1.96
   (alpha-D-Glucosyl)3-(alpha-D-mannosyl)8-beta-D-mannosyl-diacetylchitobiosyl-L-asparagine (protein) + H2O -> (alpha-D-mannosyl)7-beta-D-mannosyl-diacetylchitobiosyl-L-asparagine, isoform A (protein) + Glucose-1,2-(2)[Glucose-1,3]-Mannose Oligosaccharide  (Golgi apparatus)
   Evidence: PMID 11007802, 12770767

87. Endomannosidase (M6Masnc-Producing), Golgi Apparatus, EC 3.2.1.96
   glucosyl-(alpha-D-mannosyl)7-beta-D-mannosyl-diacetylchitobiosyl-L-asparagine, isoform C (protein) + H2O -> (alpha-D-mannosyl)6-beta-D-mannosyl-diacetylchitobiosyl-L-asparagine (protein) (C) + Glucose-1,3-Mannose Oligosaccharide  (Golgi apparatus)
   Evidence: PMID 11007802

88. Endomannosidase (M6Masnb2-Producing), Golgi Apparatus, EC 3.2.1.96
   glucosyl-(alpha-D-mannosyl)7-beta-D-mannosyl-diacetylchitobiosyl-L-asparagine, isoform B (protein) + H2O -> (alpha-D-mannosyl)6-beta-D-mannosyl-diacetylchitobiosyl-L-asparagine (protein) (B2) + Glucose-1,3-Mannose Oligosaccharide  (Golgi apparatus)

89. Endomannosidase (M5Masnb1-Producing), Golgi Apparatus, EC 3.2.1.96
   glucosyl-(alpha-D-mannosyl)6-beta-D-mannosyl-diacetylchitobiosyl-L-asparagine (protein) + H2O -> (alpha-D-mannosyl)5-beta-D-mannosyl-diacetylchitobiosyl-L-asparagine (protein) (B1) + Glucose-1,3-Mannose Oligosaccharide  (Golgi apparatus)

90. (2E, 6E)-Farnesyl Diphosphate Synthase, EC 2.5.1.10
   PPi + trans,trans,cis-geranyl-geranyl-pp <-> dimethylallyl-PP + farnesyl-PP  (cytosol)
   Genes: GGPS1 or FDPS
   Evidence: PMID 9741684, 9054372

91. Farnesyltranstransferase (Trans, Trans, Cis-Geranylgeranyl Diphosphate-Generating), EC 6.3.2.17
   farnesyl-PP + isopentenyl-pPP -> PPi + trans,trans,cis-geranyl-geranyl-pp  (cytosol)

92. HMR_7254, EC 2.5.1.87
   16 isopentenyl-pPP + trans,trans,cis-geranyl-geranyl-pp -> dehydrodolichol-diphosphate + 16 PPi  (cytosol)
   Genes: DHDDS

93. HMR_7258
   dehydrodolichol-diphosphate + H2O -> dehydrodolichol-phosphate + H+ + Pi  (cytosol)

94. HMR_7259
   dehydrodolichol-phosphate + H2O -> dehydrodolichol + Pi  (cytosol)

95. HMR_7260
   dehydrodolichol + H+ + NADPH -> dolichol + NADP+  (cytosol)

Genes: GGPS1, FDPS, DHDDS, DOLPP1, ALG10, DOLK, DPAGT1, ALG13, ALG14, ALG1, ALG2, ALG11, DPM1, DPM2, DPM3, ALG12, ALG3, ALG9, ALG5, ALG6, ALG8, ALG10B, RPN2, DAD1, STT3A, RPN1, DDOST, TUSC3, STT3B, MOGS, GANAB, MAN1A1, MAN1C1, MAN1B1, MAN1A2, MGAT1, MAN2A1, MAN2A2, MGAT2, MGAT3, MGAT4A, MGAT4B, MGAT4C, MGAT5, FUT8, B4GALT1, B4GALT2, B4GALT5, B4GALT3, ST6GAL1, ST6GAL2, MAN2B2, MAN2B1, MAN2C1, MANBA, AGA, ENGASE, CTSA, NEU2, NEU3, GLB1, NEU4, NEU1, GALNS, HEXB, HEXD, HEXA, FUCA2, FUCA1